ijo1366_netrxn_irreversible2 (dmccloskey/SBaaS): genome-scale metabolic model of Escherichia coli str. K-12 substr. MG1655
File ijo1366_netrxn_irreversible2.xml in the GitHub repository dmccloskey/SBaaS.

The model has 584 reactions, 434 metabolites and 418 genes. Metabolites by compartment: cytoplasm 333, periplasm 52, extracellular 49.

Subsystems (reactions, genes):
- Nucleotide Salvage Pathway: 104, 46
- Reactions with no subsystem: 74, 0
- Oxidative Phosphorylation: 34, 51
- Exchange and demand reactions: 28, 0
- Arginine and Proline Metabolism: 27, 23
- Glycolysis/Gluconeogenesis: 25, 28
- Citric Acid Cycle: 21, 22
- Transport, Outer Membrane Porin: 21, 7
- Tyrosine, Tryptophan, and Phenylalanine Metabolism: 21, 15
- Transport, Inner Membrane: 18, 27
- Pentose Phosphate Pathway: 18, 15
- Threonine and Lysine Metabolism: 17, 12
- Cofactor and Prosthetic Group Biosynthesis: 16, 16
- Valine, Leucine, and Isoleucine Metabolism: 16, 10
- Pyruvate Metabolism: 15, 22
- Inorganic Ion Transport and Metabolism: 15, 23
- Murein Biosynthesis: 15, 10
- Methionine Metabolism: 11, 11
- Alanine and Aspartate Metabolism: 11, 11
- Folate Metabolism: 11, 10
- Cysteine Metabolism: 9, 14
- Murein Recycling: 8, 5
- Glycine and Serine Metabolism: 8, 7
- Anaplerotic Reactions: 8, 10
- Alternate Carbon Metabolism: 6, 11
- Purine and Pyrimidine Biosynthesis: 4, 4
- Glutamate Metabolism: 4, 9
- Membrane Lipid Metabolism: 3, 7
- Unassigned: 3, 5
- Glycerophospholipid Metabolism: 3, 2
- Cell Envelope Biosynthesis: 2, 3
- Transport, Outer Membrane: 2, 5
- Glyoxylate Metabolism: 2, 2
- Methylglyoxal Metabolism: 2, 0
- Histidine Metabolism: 2, 1

Biomass reaction E. coli biomass objective function (iJO1366) - WT - with 53.95 GAM estimate: 0.005707 Phosphatidylglycerol (dihexadecanoyl, n-C16:0) [cytoplasm] + 0.024805 dATP [cytoplasm] + 0.255712 L-Glutamate [cytoplasm] + 2.5e-05 [2Fe-2S] iron-sulfur cluster [cytoplasm] + 0.000248 [4Fe-4S] iron-sulfur cluster [cytoplasm] + 0.133993 L-Tyrosine [cytoplasm] + 0.006744 Spermidine [cytoplasm] + 9.8e-05 Succinyl-CoA [cytoplasm] + 0.004439 Phosphatidylglycerol (dihexadec-9-enoyl, n-C16:1) [cytoplasm] + 0.000223 5,6,7,8-Tetrahydrofolate [cytoplasm] + 4.5e-05 Nicotinamide adenine dinucleotide - reduced [cytoplasm] + 0.209684 L-Serine [cytoplasm] + 0.499149 L-Alanine [cytoplasm] + 0.000223 Thiamine diphosphate [cytoplasm] + 0.000223 S-Adenosyl-L-methionine [cytoplasm] + 54.12 ATP [cytoplasm] + 0.002288 Phosphatidylglycerol (dioctadec-11-enoyl, n-C18:1) [cytoplasm] + 0.001961 Phosphatidylglycerol (dioctadec-11-enoyl, n-C18:1) [periplasm] + 0.209121 GTP [cytoplasm] + 0.055234 L-Tryptophan [cytoplasm] + 0.234232 L-Asparagine [cytoplasm] + 0.234232 L-Aspartate [cytoplasm] + 0.140101 UTP [cytoplasm] + 5.5e-05 Undecaprenyl diphosphate [cytoplasm] + 0.180021 L-Phenylalanine [cytoplasm] + 0.411184 L-Valine [cytoplasm] + 0.000112 Nicotinamide adenine dinucleotide phosphate [cytoplasm] + 0.000324 Zinc [cytoplasm] + 0.000116 bis-molybdopterin guanine dinucleotide [cytoplasm] + 0.008151 core oligosaccharide lipid A [extracellular] + 0.000223 chorismate [cytoplasm] + 0.004952 Chloride [cytoplasm] + 0.000223 Protoheme [cytoplasm] + 0.00118 cardiolipin (tetraoctadec-11-enoyl, n-C18:1) [periplasm] + 0.246506 L-Threonine [cytoplasm] + 0.000223 Siroheme [cytoplasm] + 2.4e-05 Co2+ [cytoplasm] + 0.000605 two disacharide linked murein units, tripeptide crosslinked tetrapeptide (A2pm->D-ala) (middle of chain) [periplasm] + 2e-06 Biotin [cytoplasm] + 0.007428 Fe3+ [cytoplasm] + 0.005381 two linked disacharide tetrapeptide murein units (uncrosslinked, middle of chain) [periplasm] + 0.088988 L-Cysteine [cytoplasm] + 0.005448 two disacharide linked murein units, tetrapeptide corsslinked tetrapeptide (A2pm->D-ala) (middle of chain) [periplasm] + 0.000335 Nicotinamide adenine dinucleotide phosphate - reduced [cytoplasm] + 0.031798 phosphatidylethanolamine (dihexadecanoyl, n-C16:0) [periplasm] + 0.000658 Mn2+ [cytoplasm] + 0.025612 dCTP [cytoplasm] + 0.004126 Sulfate [cytoplasm] + 0.025612 dGTP [cytoplasm] + 0.024732 phosphatidylethanolamine (dihexadec-9enoyl, n-C16:1) [periplasm] + 0.149336 L-Methionine [cytoplasm] + 0.000307 nickel [cytoplasm] + 0.000673 three disacharide linked murein units (tetrapeptide crosslinked tetrapeptide (A2pm->D-ala) & tetrapeptide corsslinked tetrapeptide (A2pm->D-ala)) (middle of chain) [periplasm] + 0.008253 magnesium [cytoplasm] + 0.001345 two linked disacharide tripeptide murein units (uncrosslinked, middle of chain) [periplasm] + 0.004892 Phosphatidylglycerol (dihexadecanoyl, n-C16:0) [periplasm] + 0.000223 5,10-Methylenetetrahydrofolate [cytoplasm] + 0.024805 dTTP [cytoplasm] + 0.004952 Calcium [cytoplasm] + 0.000223 Enterochelin [cytoplasm] + 3e-06 lipoate (protein bound) [cytoplasm] + 0.000223 Flavin adenine dinucleotide oxidized [cytoplasm] + 0.012366 phosphatidylethanolamine (dihexadecanoyl, n-C16:0) [cytoplasm] + 7e-06 molybdopterin cytosine dinucleotide [cytoplasm] + 7e-06 Molybdate [cytoplasm] + 0.000223 5-Methyltetrahydrofolate [cytoplasm] + 0.000223 Menaquinol 8 [cytoplasm] + 0.001787 Nicotinamide adenine dinucleotide [cytoplasm] + 0.154187 Glycogen [cytoplasm] + 0.000223 Reduced glutathione [cytoplasm] + 0.092056 L-Histidine [cytoplasm] + 0.129799 CTP [cytoplasm] + 0.006388 Fe2+ [cytoplasm] + 0.000279 Acetyl-CoA [cytoplasm] + 48.7529 H2O [cytoplasm] + 0.012379 Ammonium [cytoplasm] + 0.000223 Heme O [cytoplasm] + 0.012747 phosphatidylethanolamine (dioctadec-11-enoyl, n-C18:1) [periplasm] + 0.00229 cardiolipin (tetrahexadec-9-enoyl, n-C16:1) [periplasm] + 0.009618 phosphatidylethanolamine (dihexadec-9enoyl, n-C16:1) [cytoplasm] + 0.595297 Glycine [cytoplasm] + 7e-06 molybdopterin guanine dinucleotide [cytoplasm] + 0.28742 L-Arginine [cytoplasm] + 0.000674 Cu2+ [cytoplasm] + 0.004957 phosphatidylethanolamine (dioctadec-11-enoyl, n-C18:1) [cytoplasm] + 0.18569 potassium [cytoplasm] + 0.000168 Coenzyme A [cytoplasm] + 0.437778 L-Leucine [cytoplasm] + 0.000223 Adenosylcobalamin [cytoplasm] + 0.003805 Phosphatidylglycerol (dihexadec-9-enoyl, n-C16:1) [periplasm] + 0.214798 L-Proline [cytoplasm] + 0.333448 L-Lysine [cytoplasm] + 0.03327 Putrescine [cytoplasm] + 0.282306 L-Isoleucine [cytoplasm] + 0.000223 Pyridoxal 5'-phosphate [cytoplasm] + 0.002944 cardiolipin (tetrahexadecanoyl, n-C16:0) [periplasm] + 0.000223 Ubiquinol-8 [cytoplasm] + 3.1e-05 Malonyl-CoA [cytoplasm] + 0.000223 10-Formyltetrahydrofolate [cytoplasm] + 0.000223 Riboflavin [cytoplasm] + 0.000223 2-Demethylmenaquinol 8 [cytoplasm] + 0.255712 L-Glutamine [cytoplasm] => 53.95 ADP [cytoplasm] + 53.95 H+ [cytoplasm] + 53.9459 Phosphate [cytoplasm] + 0.749831 Diphosphate [cytoplasm]